Lactobacillus sp. UMNPBX3 (Tjmoutinho/Lactobacillus): Reactions with no subsystem (part 2 of 2)
Organism: Lactobacillus sp. UMNPBX3
279 reactions and 211 genes.

reaction | equation | compartment | EC | gene rule | PMID
rxn00554_c: CTP:D-fructose-6-phosphate 1-phosphotransferase | CTP + D-fructose-6-phosphate <=> H+ + CDP + D-fructose-1,6-bisphosphate | cytosol | 2.7.1.11 | 2042044_._3_._peg_._463 or 2042044_._3_._peg_._930 | -
rxn00559_c: D-mannose-6-phosphate aldose-ketose-isomerase | D-mannose-6-phosphate <=> D-fructose-6-phosphate | cytosol | 5.3.1.8 | 2042044_._3_._peg_._2134 | -
rxn00558_c: D-glucose-6-phosphate aldose-ketose-isomerase | D-glucose-6-phosphate <=> D-fructose-6-phosphate | cytosol | 5.3.1.9 | 2042044_._3_._peg_._92 | -
rxn00550_c: beta-D-fructose-2,6-bisphosphate 2-phosphohydrolase | H2O + D-Fructose 2,6-bisphosphate <=> Phosphate + 2 H+ + D-fructose-6-phosphate | cytosol | 3.1.3.46 | 2042044_._3_._peg_._235 or 2042044_._3_._peg_._236 | -
rxn08936_c: Maltodextrin glucosidase (maltoheptaose) | H2O + Maltoheptaose <=> D-Glucose + Maltohexaose | cytosol | - | 2042044_._3_._peg_._850 | -
rxn03462_c: Gal-beta1->3GalNAc-beta1->4Gal-beta1->4Glc-beta1->1'Cer galactohydrolase | H2O + GA1 <=> Galactose + GA2 | cytosol | 3.2.1.23 | 2042044_._3_._peg_._1948 | -
rxn05814_c: ATP:nucleoside-phosphate phosphotransferase | ATP + Nucleoside phosphate <=> ADP + NDP | cytosol | 2.7.4.4 | 2042044_._3_._peg_._1638 or 2042044_._3_._peg_._1670 | -
rxn10317_c: myristoyl-lipoteichoic acid synthesis (n=24), unlinked, D-alanine substituted | 24 ATP + 24 D-Alanine + Myristoyllipoteichoic acid (n=24), linked, unsubstituted => 24 PPi + 24 AMP + 50 H+ + Myristoyllipoteichoic acid (n=24), linked, D-alanine substituted | cytosol | - | 2042044_._3_._peg_._617 | -
rxn00953_c: L-Serine hydro-lyase (adding homocysteine) | L-Serine + Homocysteine <=> H2O + Cystathionine | cytosol | 4.2.1.22 | 2042044_._3_._peg_._1070 or 2042044_._3_._peg_._1070 | -
rxn08296_c: diacylglycerol kinase (n-C14:1) | ATP + 1,2-Diacyl-sn-glycerol ditetradec-7-enoyl <=> ADP + 1,2-ditetradec-7-enoyl-sn-glycerol 3-phosphate | cytosol | 2.7.1.107 | 2042044_._3_._peg_._1535 | -
rxn08308_c: CDP-diacylglycerol synthetase (n-C14:1) | CTP + 1,2-ditetradec-7-enoyl-sn-glycerol 3-phosphate <=> PPi + H+ + CDP-1,2-ditetradec-7-enoylglycerol | cytosol | 2.7.7.41 | 2042044_._3_._peg_._1340 | -
rxn05733_c: O3-acetyl-L-serine:thiosulfate 2-amino-2-carboxyethyltransferase (reducing, L-cysteine-forming) | H2S2O3 + O-Acetyl-L-serine + trdrd => Acetate + H+ + Sulfite + L-Cysteine + trdox | cytosol | 2.5.1.47, 2.5.1.49 | 2042044_._3_._peg_._1573 | -
rxn00265_c: citrate oxaloacetate-lyase (forming acetate from the pro-S carboxymethyl group of citrate) | Citrate <=> Acetate + Oxaloacetate | cytosol | 4.1.3.6 | 2042044_._3_._peg_._1051 or 2042044_._3_._peg_._1052 or 2042044_._3_._peg_._1050 | -
rxn08971_c: NADH dehydrogenase (menaquinone-8 & 0 protons) | NADH + H+ + Menaquinone 8 => NAD + Menaquinol 8 | cytosol | 1.6.5.3 | 2042044_._3_._peg_._1898 | -
rxn08976_c: quinone reductase | NADH + H+ + 2-Demethylmenaquinone 8 => NAD + 2-Demethylmenaquinol 8 | cytosol | 1.6.5.2, 1.6.5.3 | 2042044_._3_._peg_._1898 | -
rxn03185_c: rxn03185 | CMP-N-acetylneuraminate + GD1a <=> CMP + H+ + GT1b | cytosol | 2.4.99.8 | 2042044_._3_._peg_._1675 | -
rxn02687_c: rxn02687 | NAD + (R)-Mandelate <=> NADH + H+ + Benzoylformate | cytosol | 1.1.1.379, 1.2.1.- | 2042044_._3_._peg_._1361 | -
rxn03509_c: 2-Aryl-2-methylmalonate carboxy-lyase | H+ + 2-Aryl-2-methylmalonate <=> CO2 + 2-Arylpropionate | cytosol | 4.1.1.76 | 2042044_._3_._peg_._898 or 2042044_._3_._peg_._899 or 2042044_._3_._peg_._900 | -
rxn02703_c: ATP:sedoheptulose 1-phosphotransferase | ATP + Volemulose <=> ADP + Sedoheptulose 1-phosphate | cytosol | 2.7.1.3 | 2042044_._3_._peg_._1621 | -
rxn08521_c: reduced-riboflavin:NAD+ oxidoreductase | NADH + 2 H+ + Riboflavin <=> NAD + Reduced riboflavin | cytosol | 1.5.1.30, 1.5.1.41 | 2042044_._3_._peg_._1678 | -
rxn02113_c: 2-Acetolactate carboxy-lyase | H+ + ALCTT => CO2 + ACTN | cytosol | 4.1.1.5 | 2042044_._3_._peg_._979 | -
rxn10060_c: NAD kinase (dTTP) | NAD + TTP <=> NADP + H+ + dTDP | cytosol | 2.7.1.23 | 2042044_._3_._peg_._1819 | -
rxn12638_c: methionyl aminopeptidase | H2O + gly-pro-L => Glycine + L-Proline | cytosol | - | 2042044_._3_._peg_._1445 or 2042044_._3_._peg_._1682 | -
rxn08792_c: lactate oxidation | L-Lactate + Ubiquinone-8 => Pyruvate + Ubiquinol-8 | cytosol | 1.1.2.3 | 2042044_._3_._peg_._1045 or 2042044_._3_._peg_._1318 or 2042044_._3_._peg_._1396 or 2042044_._3_._peg_._326 or 2042044_._3_._peg_._62 or 2042044_._3_._peg_._862 or 2042044_._3_._peg_._968 | -
rxn02185_c: 2-Acetolactate pyruvate-lyase (carboxylating) | TPP + ALCTT <=> Pyruvate + 2-Hydroxyethyl-ThPP | cytosol | 2.2.1.6 | 2042044_._3_._peg_._978 | -
rxn10256_c: isopentadecanoyl-Diacylglycerol kinase | ATP + 1,2-Diisopentadecanoyl-sn-glycerol <=> ADP + 1,2-diisopentadecanoyl-sn-glycerol 3-phosphate | cytosol | 2.7.1.107 | 2042044_._3_._peg_._1535 | -
rxn10223_c: isopentadecanoyl-phosphatidate cytidylyltransferase | CTP + 1,2-diisopentadecanoyl-sn-glycerol 3-phosphate <=> PPi + H+ + CDP-1,2-diisopentadecanoylglycerol | cytosol | 2.7.7.41 | 2042044_._3_._peg_._1340 | -
rxn03848_c: Biuret amidohydrolase | H2O + H+ + Biuret <=> CO2 + NH3 + Urea | cytosol | 3.5.1.84 | 2042044_._3_._peg_._1151 or 2042044_._3_._peg_._794 | -
rxn08300_c: diacylglycerol kinase (n-C18:1) | ATP + 1,2-Diacyl-sn-glycerol dioctadec-11-enoyl <=> ADP + 1,2-dioctadec-11-enoyl-sn-glycerol 3-phosphate | cytosol | 2.7.1.107 | 2042044_._3_._peg_._1535 | -
rxn08312_c: CDP-diacylglycerol synthetase (n-C18:1) | CTP + 1,2-dioctadec-11-enoyl-sn-glycerol 3-phosphate <=> PPi + H+ + CDP-1,2-dioctadec-11-enoylglycerol | cytosol | 2.7.7.41 | 2042044_._3_._peg_._1340 | -
rxn08297_c: diacylglycerol kinase (n-C16:0) | ATP + 1,2-Diacyl-sn-glycerol dihexadecanoyl <=> ADP + 1,2-dihexadecanoyl-sn-glycerol 3-phosphate | cytosol | 2.7.1.107 | 2042044_._3_._peg_._1535 | -
rxn08309_c: CDP-diacylglycerol synthetase (n-C16:0) | CTP + 1,2-dihexadecanoyl-sn-glycerol 3-phosphate <=> PPi + H+ + CDP-1,2-dihexadecanoylglycerol | cytosol | 2.7.7.41 | 2042044_._3_._peg_._1340 | -
rxn10322_c: isopentadecanoyl-lipoteichoic acid synthesis (n=24), unlinked, D-alanine substituted | 24 ATP + 24 D-Alanine + Isopentadecanoyllipoteichoic acid (n=24), linked, unsubstituted => 24 PPi + 24 AMP + 48 H+ + Isopentadecanoyllipoteichoic acid (n=24), linked, D-alanine substituted | cytosol | - | 2042044_._3_._peg_._617 | -
rxn05450_c: 14-methyl-trans-pentadec-2-enoyl-ACP:NAD+ oxidoreductase (A-specific) | NADH + H+ + 14-methyl-trans-pentadec-2-enoyl-ACP => NAD + 14-methyl-pentadecanoyl-ACP | cytosol | 1.3.1.0 | 2042044_._3_._peg_._995 | -
rxn03406_c: Undecaprenyl-diphospho-N-acetylmuramoyl-(N-acetylglucosamine)- | ATP + NH3 + Undecaprenyl-diphospho-N-acetylmuramoyl-(N-acetylglucosamine)-L-alanyl-D-glutamyl-L-lysyl-D-alanyl-D-alanine => ADP + Phosphate + H+ + Undecaprenyl-diphospho-N-acetylmuramoyl-(N-acetylglucosamine)-L-alanyl-D-glutaminyl-L-lysyl-D-alanyl-D-alanine | cytosol | 6.3.1.2 | 2042044_._3_._peg_._771 | -
rxn05448_c: 10-methyl-trans-undec-2-enoyl-ACP:NAD+ oxidoreductase (A-specific) | NADH + H+ + 10-methyl-trans-undec-2-enoyl-ACP => NAD + 10-methyl-undecanoyl-ACP | cytosol | 1.3.1.0 | 2042044_._3_._peg_._995 | -
rxn05425_c: 10-methyl-undecanoyl-ACP:malonyl-[acyl-carrier-protein] C-acyltransferase (decarboxylating) | Malonyl-acyl-carrierprotein- + 10-methyl-undecanoyl-ACP => CO2 + ACP + 12-methyl-3-oxo-tridecanoyl-ACP | cytosol | 2.3.1.0 | 2042044_._3_._peg_._671 and 2042044_._3_._peg_._989 | -
rxn05446_c: 6-methyl-trans-hept-2-enoyl-ACP:NAD+ oxidoreductase (A-specific) | NADH + H+ + 6-methyl-trans-hept-2-enoyl-ACP => NAD + 6-methyl-heptanoyl-ACP | cytosol | 1.3.1.0 | 2042044_._3_._peg_._995 | -
rxn05417_c: 6-methyl-heptanoyl-ACP:malonyl-[acyl-carrier-protein] C-acyltransferase (decarboxylating) | Malonyl-acyl-carrierprotein- + 6-methyl-heptanoyl-ACP => CO2 + ACP + 8-methyl-3-oxo-nonanoyl-ACP | cytosol | 2.3.1.0 | 2042044_._3_._peg_._671 and 2042044_._3_._peg_._989 | -
rxn09562_c: guanylate kinase (GMP:dATP) | H+ + dATP + GMP <=> GDP + dADP | cytosol | - | 2042044_._3_._peg_._1638 or 2042044_._3_._peg_._1670 | -
rxn03282_c: rxn03282 | NAD + 5beta-Cholestane-3alpha,7alpha,26-triol <=> NADH + H+ + 3alpha,7alpha-Dihydroxy-5beta-cholestan-26-al | cytosol | 1.1.1.1 | 2042044_._3_._peg_._1039 or 2042044_._3_._peg_._206 or 2042044_._3_._peg_._659 | -
rxn01259_c: Isomaltose 6-alpha-D-glucanohydrolase | H2O + Brachiose => 2 D-Glucose | cytosol | 3.2.1.10 | 2042044_._3_._peg_._850 | -
rxn13784_c: RNA transcription | => RNA transcription | cytosol | - | 2042044_._3_._peg_._1277 and 2042044_._3_._peg_._1301 and 2042044_._3_._peg_._1302 and 2042044_._3_._peg_._1335 and 2042044_._3_._peg_._1447 and 2042044_._3_._peg_._1529 and 2042044_._3_._peg_._1653 and 2042044_._3_._peg_._211 and 2042044_._3_._peg_._212 | -
rxn02584_c: N-Methylhexanamide amidohydrolase | H2O + N-Methylhexanamide <=> Methanamine + Hexanoate | cytosol | 3.5.1.39 | 2042044_._3_._peg_._1885 | -
rxn02379_c: alpha-D-Hexose 1-phosphate 1,6-phosphomutase | alpha-D-Hexose 1-phosphate <=> alpha-D-Hexose 6-phosphate | cytosol | 5.4.2.2 | 2042044_._3_._peg_._873 | -
rxn01133_c: Acetyl-CoA:maltose O-acetyltransferase | Acetyl-CoA + Maltose => CoA + Acetyl-maltose | cytosol | 2.3.1.79 | 2042044_._3_._peg_._883 | -
rxn10321_c: isotetradecanoyl-lipoteichoic acid synthesis (n=24), unlinked, D-alanine substituted | 24 ATP + 24 D-Alanine + Isotetradecanoyllipoteichoic acid (n=24), linked, unsubstituted => 24 PPi + 24 AMP + 48 H+ + Isotetradecanoyllipoteichoic acid (n=24), linked, D-alanine substituted | cytosol | - | 2042044_._3_._peg_._617 | -
rxn12643_c: aminopeptidase | H2O + Ala-Leu => L-Alanine + L-Leucine | cytosol | 3.4.13.18 | 2042044_._3_._peg_._1445 or 2042044_._3_._peg_._1682 | -
rxn05872_c: Secondary_alcohol:NAD+ oxidoreductase | NAD + Secondary alcohol <=> NADH + H+ + Ketone | cytosol | 1.1.1.1 | 2042044_._3_._peg_._1039 or 2042044_._3_._peg_._206 or 2042044_._3_._peg_._659 | -
rxn10299_c: myristoyl-lipoteichoic acid synthesis (n=24), linked, glucose substituted | 24 UDP-glucose + Myristoyllipoteichoic acid (n=24), linked, unsubstituted <=> 24 UDP + Myristoyllipoteichoic acid (n=24), linked, glucose substituted | cytosol | 2.4.1.52 | 2042044_._3_._peg_._853 | -
rxn13782_c: Protein biosynthesis | => Protein biosynthesis | cytosol | - | (2042044_._3_._peg_._1460 or 2042044_._3_._peg_._702) and (2042044_._3_._peg_._2102 or 2042044_._3_._peg_._780) and 2042044_._3_._peg_._1000 and 2042044_._3_._peg_._1017 and 2042044_._3_._peg_._1018 and 2042044_._3_._peg_._1028 and 2042044_._3_._peg_._1252 and 2042044_._3_._peg_._1253 and 2042044_._3_._peg_._1254 and 2042044_._3_._peg_._1262 and 2042044_._3_._peg_._1263 and 2042044_._3_._peg_._1278 and 2042044_._3_._peg_._1285 and 2042044_._3_._peg_._1287 and 2042044_._3_._peg_._1292 and 2042044_._3_._peg_._1345 and 2042044_._3_._peg_._1446 and 2042044_._3_._peg_._1448 and 2042044_._3_._peg_._1449 and 2042044_._3_._peg_._1450 and 2042044_._3_._peg_._1454 and 2042044_._3_._peg_._1455 and 2042044_._3_._peg_._1456 and 2042044_._3_._peg_._1457 and 2042044_._3_._peg_._1458 and 2042044_._3_._peg_._1459 and 2042044_._3_._peg_._1461 and 2042044_._3_._peg_._1462 and 2042044_._3_._peg_._1463 and 2042044_._3_._peg_._1464 and 2042044_._3_._peg_._1465 and 2042044_._3_._peg_._1466 and 2042044_._3_._peg_._1467 and 2042044_._3_._peg_._1468 and 2042044_._3_._peg_._1469 and 2042044_._3_._peg_._1470 and 2042044_._3_._peg_._1471 and 2042044_._3_._peg_._1472 and 2042044_._3_._peg_._1473 and 2042044_._3_._peg_._1474 and 2042044_._3_._peg_._1531 and 2042044_._3_._peg_._1532 and 2042044_._3_._peg_._1544 and 2042044_._3_._peg_._1547 and 2042044_._3_._peg_._1643 and 2042044_._3_._peg_._1648 and 2042044_._3_._peg_._1659 and 2042044_._3_._peg_._1666 and 2042044_._3_._peg_._1684 and 2042044_._3_._peg_._1686 and 2042044_._3_._peg_._1693 and 2042044_._3_._peg_._1782 and 2042044_._3_._peg_._1795 and 2042044_._3_._peg_._1800 and 2042044_._3_._peg_._1874 and 2042044_._3_._peg_._1903 and 2042044_._3_._peg_._1908 and 2042044_._3_._peg_._2059 and 2042044_._3_._peg_._2066 and 2042044_._3_._peg_._2099 and 2042044_._3_._peg_._2106 and 2042044_._3_._peg_._283 and 2042044_._3_._peg_._313 and 2042044_._3_._peg_._349 and 2042044_._3_._peg_._385 and 2042044_._3_._peg_._439 and 2042044_._3_._peg_._440 and 2042044_._3_._peg_._456 and 2042044_._3_._peg_._644 and 2042044_._3_._peg_._645 and 2042044_._3_._peg_._669 and 2042044_._3_._peg_._770 and 2042044_._3_._peg_._787 and 2042044_._3_._peg_._788 and 2042044_._3_._peg_._860 | -
rxn10258_c: isohexadecanoyl-Diacylglycerol kinase | ATP + 1,2-Diisohexadecanoyl-sn-glycerol <=> ADP + 1,2-diisohexadecanoyl-sn-glycerol 3-phosphate | cytosol | 2.7.1.107 | 2042044_._3_._peg_._1535 | -
rxn10225_c: isohexadecanoyl-phosphatidate cytidylyltransferase | CTP + 1,2-diisohexadecanoyl-sn-glycerol 3-phosphate <=> PPi + H+ + CDP-1,2-diisohexadecanoylglycerol | cytosol | 2.7.7.41 | 2042044_._3_._peg_._1340 | -
rxn10316_c: palmitoyl-lipoteichoic acid synthesis (n=24), unlinked, D-alanine substituted | 24 ATP + 24 D-Alanine + Palmitoyllipoteichoic acid (n=24), linked, unsubstituted => 24 PPi + 24 AMP + 48 H+ + Palmitoyllipoteichoic acid (n=24), linked, D-alanine substituted | cytosol | - | 2042044_._3_._peg_._617 | -
rxn10324_c: isohexadecanoyl-lipoteichoic acid synthesis (n=24), unlinked, D-alanine substituted | 24 ATP + 24 D-Alanine + Isohexadecanoyllipoteichoic acid (n=24), linked, unsubstituted => 24 PPi + 24 AMP + 48 H+ + Isohexadecanoyllipoteichoic acid (n=24), linked, D-alanine substituted | cytosol | - | 2042044_._3_._peg_._617 | -
rxn09989_c: Maltodextrin glucosidase (dextrin) | 5 H2O + Dextrin => 6 D-Glucose | cytosol | - | 2042044_._3_._peg_._850 | -
rxn10305_c: anteisopentadecanoyl-lipoteichoic acid synthesis (n=24), linked, glucose substituted | 24 UDP-glucose + Anteisopentadecanoyllipoteichoic acid (n=24), linked, unsubstituted <=> 24 UDP + Anteisopentadecanoyllipoteichoic acid (n=24), linked, glucose substituted | cytosol | 2.4.1.52 | 2042044_._3_._peg_._853 | -
rxn02737_c: UDPglucosamine 4-epimerase | UDP-glucosamine <=> UDP-galactosamine | cytosol | 5.1.3.16 | 2042044_._3_._peg_._1987 | -
rxn01754_c: ATP:erythritol 4-phosphotransferase | ATP + Phycite <=> ADP + D-Erythritol 4-phosphate | cytosol | 2.7.1.27 | 2042044_._3_._peg_._1732 | -
rxn05460_c: 3-Oxooctodecanoyl-ACP:malonyl-[acyl-carrier-protein] C-acyltransferase (decarboxylating) | hexadecanoyl-acp + Malonyl-acyl-carrierprotein- => CO2 + ACP + 3-Oxooctodecanoyl-ACP | cytosol | 2.3.1.0 | 2042044_._3_._peg_._671 and 2042044_._3_._peg_._989 | -
rxn04132_c: rxn04132 | H2O + 5-Hydroxyisourate => CO2 + H+ + (R)-Allantoin | cytosol | - | - | -
rxn08793_c: L-Lactate dehydrogenase (menaquinone) | L-Lactate + Menaquinone 8 => Pyruvate + Menaquinol 8 | cytosol | 1.1.2.3 | 2042044_._3_._peg_._1045 or 2042044_._3_._peg_._1318 or 2042044_._3_._peg_._1396 or 2042044_._3_._peg_._326 or 2042044_._3_._peg_._62 or 2042044_._3_._peg_._862 or 2042044_._3_._peg_._968 | -
rxn02576_c: ATP:viomycin O-phosphotransferase | ATP + Viomycin <=> ADP + H+ + O-Phosphoviomycin | cytosol | 2.7.1.103 | 2042044_._3_._peg_._1535 | -
rxn10257_c: anteisopentadecanoyl-Diacylglycerol kinase | ATP + 1,2-Dianteisopentadecanoyl-sn-glycerol <=> ADP + 1,2-dianteisopentadecanoyl-sn-glycerol 3-phosphate | cytosol | 2.7.1.107 | 2042044_._3_._peg_._1535 | -
rxn10224_c: anteisopentadecanoyl-phosphatidate cytidylyltransferase | CTP + 1,2-dianteisopentadecanoyl-sn-glycerol 3-phosphate <=> PPi + H+ + CDP-1,2-dianteisopentadecanoylglycerol | cytosol | 2.7.7.41 | 2042044_._3_._peg_._1340 | -
rxn10323_c: anteisopentadecanoyl-lipoteichoic acid synthesis (n=24), unlinked, D-alanine substituted | 24 ATP + 24 D-Alanine + Anteisopentadecanoyllipoteichoic acid (n=24), linked, unsubstituted => 24 PPi + 24 AMP + 47 H+ + Anteisopentadecanoyllipoteichoic acid (n=24), linked, D-alanine substituted | cytosol | - | 2042044_._3_._peg_._617 | -
rxn03378_c: Se-Adenosylselenohomocysteine hydrolase | H2O + Se-Adenosylselenohomocysteine <=> Adenosine + Selenohomocysteine | cytosol | 3.3.1.1 | 2042044_._3_._peg_._164 | -
rxn03380_c: L-Serine hydro-lyase (adding homocysteine) | L-Serine + Selenohomocysteine <=> H2O + Selenocystathionine | cytosol | 4.2.1.22 | 2042044_._3_._peg_._1070 | -
rxn06197_c: ATP:protein-L-histidine N(pi)-phosphotransferase | ATP + Protein histidine <=> ADP + H+ + Protein N-pros-phosphohistidine | cytosol | 2.7.13.1 | 2042044_._3_._peg_._1847 or 2042044_._3_._peg_._557 | -
rxn10303_c: isotetradecanoyl-lipoteichoic acid synthesis (n=24), linked, glucose substituted | 24 UDP-glucose + Isotetradecanoyllipoteichoic acid (n=24), linked, unsubstituted <=> 24 UDP + Isotetradecanoyllipoteichoic acid (n=24), linked, glucose substituted | cytosol | 2.4.1.52 | 2042044_._3_._peg_._853 | -
rxn00009_c: GTP:GTP guanylyltransferase | 2 GTP <=> PPi + H+ + GppppG | cytosol | 2.7.7.45 | 2042044_._3_._peg_._1029 or 2042044_._3_._peg_._1954 or 2042044_._3_._peg_._72 or 2042044_._3_._peg_._835 | -
rxn06750_c: rxn06750 | CMP-N-acetylneuraminate + GM2 <=> CMP + H+ + GD2 | cytosol | 2.4.99.8 | 2042044_._3_._peg_._1675 | -
rxn05445_c: 4-methyl-trans-pent-2-enoyl-ACP:NAD+ oxidoreductase (A-specific) | NADH + H+ + 4-methyl-trans-pent-2-enoyl-ACP => NAD + 4-methyl-pentanoyl-ACP | cytosol | 1.3.1.0 | 2042044_._3_._peg_._995 | -
rxn05413_c: 4-methyl-pentanoyl-ACP:malonyl-[acyl-carrier-protein] C-acyltransferase (decarboxylating) | Malonyl-acyl-carrierprotein- + 4-methyl-pentanoyl-ACP => CO2 + ACP + 6-methyl-3-oxo-heptanoyl-ACP | cytosol | 2.3.1.0 | 2042044_._3_._peg_._671 and 2042044_._3_._peg_._989 | -
rxn05449_c: 12-methyl-trans-tridec-2-enoyl-ACP:NAD+ oxidoreductase (A-specific) | NADH + H+ + 12-methyl-trans-tridec-2-enoyl-ACP => NAD + 12-methyl-tridecanoyl-ACP | cytosol | 1.3.1.0 | 2042044_._3_._peg_._995 | -
rxn05429_c: 12-methyl-tridecanoyl-ACP:malonyl-[acyl-carrier-protein] C-acyltransferase (decarboxylating) | Malonyl-acyl-carrierprotein- + 12-methyl-tridecanoyl-ACP => CO2 + ACP + 14-methyl-3-oxo-pentadecanoyl-ACP | cytosol | 2.3.1.0 | 2042044_._3_._peg_._671 and 2042044_._3_._peg_._989 | -
rxn06870_c: [Protein]-L-serine epimerase | Protein serine <=> [Protein]-D-serine | cytosol | 5.1.1.16 | 2042044_._3_._peg_._1866 | -
rxn06728_c: CMP-N-acetylneuraminate:alpha-N-acetylneuraminyl-2,3-beta-D-galactoside alpha-2,8-N-acetylneuraminyltransferase | CMP-N-acetylneuraminate + alpha-N-Acetylneuraminyl-2,3-beta-D-galactosyl-R <=> CMP + H+ + alpha-N-Acetylneuraminyl-2,8-alpha-N-acetylneuraminyl-2,3-beta-D- galactosyl-R | cytosol | 2.4.99.8 | 2042044_._3_._peg_._1675 | -
rxn10306_c: isohexadecanoyl-lipoteichoic acid synthesis (n=24), linked, glucose substituted | 24 UDP-glucose + Isohexadecanoyllipoteichoic acid (n=24), linked, unsubstituted <=> 24 UDP + Isohexadecanoyllipoteichoic acid (n=24), linked, glucose substituted | cytosol | 2.4.1.52 | 2042044_._3_._peg_._853 | -
rxn02391_c: Lysolecithin 2,3-acylmutase | 3-Lysolecithin <=> 2-Lysolecithin | cytosol | 5.4.1.1 | 2042044_._3_._peg_._1390 or 2042044_._3_._peg_._81 | -
rxn01480_c: 3-Hydroxy-2-methylpropanoate:NAD+ oxidoreductase | NAD + 3-Hydroxyisobutyrate <=> NADH + H+ + 3-Oxo-2-methylpropanoate | cytosol | 1.1.1.31 | 2042044_._3_._peg_._33 | -
rxn01241_c: Dihydrolipoamide:NAD+ oxidoreductase | NAD + Dihydrolipoamide <=> NADH + H+ + Lipoamide | cytosol | 1.8.1.4 | 2042044_._3_._peg_._1147 or 2042044_._3_._peg_._121 | -
rxn08294_c: diacylglycerol kinase (n-C12:0) | ATP + 1,2-Diacyl-sn-glycerol didodecanoyl <=> ADP + 1,2-didodecanoyl-sn-glycerol 3-phosphate | cytosol | 2.7.1.107 | 2042044_._3_._peg_._1535 | -
rxn08306_c: CDP-diacylglycerol synthetase (n-C12:0) | CTP + 1,2-didodecanoyl-sn-glycerol 3-phosphate <=> PPi + H+ + CDP-1,2-didodecanoylglycerol | cytosol | 2.7.7.41 | 2042044_._3_._peg_._1340 | -
rxn08620_c: glucosyltransferase III (LPS core synthesis) | UDP-glucose + glucosyl-galactosyl-glucosyl-inner core oligosaccharide lipid A <=> UDP + glucosyl-glucosyl-galactosyl-glucosyl-inner core oligosaccharide lipid A | cytosol | - | 2042044_._3_._peg_._943 | -
rxn05447_c: 8-methyl-trans-non-2-enoyl-ACP:NAD+ oxidoreductase (A-specific) | NADH + H+ + 8-methyl-trans-non-2-enoyl-ACP => NAD + 8-methyl-nonanoyl-ACP | cytosol | 1.3.1.0 | 2042044_._3_._peg_._995 | -
rxn05421_c: 8-methyl-nonanoyl-ACP:malonyl-[acyl-carrier-protein] C-acyltransferase (decarboxylating) | Malonyl-acyl-carrierprotein- + 8-methyl-nonanoyl-ACP => CO2 + ACP + 10-methyl-3-oxo-undecanoyl-ACP | cytosol | 2.3.1.0 | 2042044_._3_._peg_._671 and 2042044_._3_._peg_._989 | -
rxn03409_c: Undecaprenyl-diphospho-N-acetylmuramoyl-(N-acetylglucosamine)- | ATP + NH3 + Undecaprenyl-diphospho-N-acetylmuramoyl--N-acetylglucosamine-L-ala-D-glu-meso-2-6-diaminopimeloyl-D-ala-D-ala => ADP + Phosphate + H+ + Undecaprenyl-diphospho-N-acetylmuramoyl-(N-acetylglucosamine)-L-alanyl-D-glutaminyl-meso-2,6-diaminopimeloyl-D-alanyl-D-alanine | cytosol | 6.3.1.2 | 2042044_._3_._peg_._771 | -
rxn10052_c: adenylate kinase (Inorganic triphosphate) | AMP + Triphosphate <=> ADP + PPi | cytosol | - | 2042044_._3_._peg_._1452 | -
rxn04133_c: rxn04133 | H2O + 5-Hydroxyisourate => CO2 + H+ + Allantoin | cytosol | - | - | -
rxn00231_c: Acetamide amidohydrolase | H2O + Acetamide => NH3 + Acetate | cytosol | 3.5.1.4 | 2042044_._3_._peg_._1994 | -
rxn09296_c: hydrogen peroxide reductase (thioredoxin) | H2O2 + trdrd => 2 H2O + trdox | cytosol | 1.11.1.- | Thioredoxin or Thioredoxin | -
rxn05464_c: trans-Octodec-2-enoyl-ACP:NAD+ oxidoreductase (A-specific) | NADH + H+ + trans-Octodec-2-enoyl-ACP => NAD + Octodecanoyl-ACP | cytosol | 1.3.1.0 | 2042044_._3_._peg_._995 | -
rxn10255_c: isotetradecanoyl-Diacylglycerol kinase | ATP + 1,2-Diisotetradecanoyl-sn-glycerol <=> ADP + 1,2-diisotetradecanoyl-sn-glycerol 3-phosphate | cytosol | 2.7.1.107 | 2042044_._3_._peg_._1535 | -
rxn10222_c: isotetradecanoyl-phosphatidate cytidylyltransferase | CTP + 1,2-diisotetradecanoyl-sn-glycerol 3-phosphate <=> PPi + H+ + CDP-1,2-diisotetradecanoylglycerol | cytosol | 2.7.7.41 | 2042044_._3_._peg_._1340 | -
rxn06759_c: rxn06759 | CMP-N-acetylneuraminate + GM1 <=> CMP + H+ + GD1b | cytosol | 2.4.99.8 | 2042044_._3_._peg_._1675 | -
rxn08295_c: diacylglycerol kinase (n-C14:0) | ATP + 1,2-Diacyl-sn-glycerol ditetradecanoyl <=> ADP + 1,2-ditetradecanoyl-sn-glycerol 3-phosphate | cytosol | 2.7.1.107 | 2042044_._3_._peg_._1535 | -
rxn08307_c: CDP-diacylglycerol synthetase (n-C14:0) | CTP + 1,2-ditetradecanoyl-sn-glycerol 3-phosphate <=> PPi + H+ + CDP-1,2-ditetradecanoylglycerol | cytosol | 2.7.7.41 | 2042044_._3_._peg_._1340 | -
rxn00905_c: 2-dehydropantoate formaldehyde-lyase (3-methyl-2-oxobutanoate-forming) | 2-Dehydropantoate <=> Formaldehyde + 3-Methyl-2-oxobutanoate | cytosol | 2.1.2.11, 4.1.2.12 | 2042044_._3_._peg_._1778 | -
rxn03618_c: formaldehyde:NAD+ oxidoreductase (mycothiol-formylating) | NAD + Formaldehyde + Mycothiol <=> NADH + H+ + S-Formylmycothiol | cytosol | 1.2.1.-, 1.2.1.66 | 2042044_._3_._peg_._1361 | -
rxn08298_c: diacylglycerol kinase (n-C16:1) | ATP + 1,2-Diacyl-sn-glycerol dihexadec-9-enoyl <=> ADP + 1,2-dihexadec-9-enoyl-sn-glycerol 3-phosphate | cytosol | 2.7.1.107 | 2042044_._3_._peg_._1535 | -
rxn08310_c: CDP-diacylglycerol synthetase (n-C16:1) | CTP + 1,2-dihexadec-9-enoyl-sn-glycerol 3-phosphate <=> PPi + H+ + CDP-1,2-dihexadec-9-enoylglycerol | cytosol | 2.7.7.41 | 2042044_._3_._peg_._1340 | -
rxn12224_c: 2-octaprenyl-6-methoxyphenol hydroxylase | O2 + 2-Octaprenyl-6-methoxyphenol => H2O + 2-Octaprenyl-6-methoxy-1,4-benzoquinone | cytosol | - | - | -
rxn08843_c: Lysophospholipase L2 (2-acylglycerophosphoethanolamine, n-C18:0) | H+ + Glycerophosphoethanolamine + ocdca => H2O + 2-Acyl-sn-glycero-3-phosphoethanolamine (n-C18:0) | cytosol | 3.1.1.5 | - | -
rxn09135_c: Phospholipase A1 (phosphatidylethanolamine, n-C18:0) (periplasm) | H+ + ocdca + 2-Acyl-sn-glycero-3-phosphoethanolamine (n-C18:0) => H2O + phosphatidylethanolamine dioctadecanoyl | cytosol | 3.1.1.32 | - | -
rxn02268_c: (S)-2-methylbutanoyl-CoA:oxygen 2,3-oxidoreductase | 2 H2O + 2 Tiglyl-CoA => O2 + 2 2-Methylbutyryl-CoA | cytosol | 1.3.99.2 | - | -
rxn03891_c: trans-hexaprenyltranstransferase | Isopentenyldiphosphate + all-trans-Hexaprenyl diphosphate => PPi + H+ + all-trans-Heptaprenyl diphosphate | cytosol | 2.5.1.-, 2.5.1.30 | - | -
rxn12008_c: rxn12008 | Isopentenyldiphosphate + all-trans-Heptaprenyl diphosphate => PPi + H+ + Farnesylfarnesylgeraniol | cytosol | 2.5.1.- | - | -
rxn10283_c: isoheptadecanoyl-UDP-glucosyltransferase (monoglucosyl) | UDP-glucose + 1,2-Diisoheptadecanoyl-sn-glycerol => UDP + Monoglucosyl-1,2 diisoheptadecanoylglycerol | cytosol | - | - | -
rxn10274_c: isoheptadecanoyl-UDP-glucosyltransferase (diglucosyl) | UDP-glucose + Monoglucosyl-1,2 diisoheptadecanoylglycerol => UDP + Diglucosyl-1,2 diisoheptadecanoylglycerol | cytosol | - | - | -
rxn10292_c: isoheptadecanoyl-lipoteichoic acid synthesis (n=24), linked, unsubstituted | 24 CDPglycerol + Diglucosyl-1,2 diisoheptadecanoylglycerol => 24 CMP + 24 H+ + Isoheptadecanoyllipoteichoic acid (n=24), linked, unsubstituted | cytosol | 2.7.8.12 | - | -
rxn10301_c: isoheptadecanoyl-lipoteichoic acid synthesis (n=24), linked, glucose substituted | 24 UDP-glucose + Isoheptadecanoyllipoteichoic acid (n=24), linked, unsubstituted <=> 24 UDP + Isoheptadecanoyllipoteichoic acid (n=24), linked, glucose substituted | cytosol | 2.4.1.52 | 2042044_._3_._peg_._853 | -
rxn10319_c: isoheptadecanoyl-lipoteichoic acid synthesis (n=24), unlinked, D-alanine substituted | 24 ATP + 24 D-Alanine + Isoheptadecanoyllipoteichoic acid (n=24), linked, unsubstituted => 24 PPi + 24 AMP + 48 H+ + Isoheptadecanoyllipoteichoic acid (n=24), linked, D-alanine substituted | cytosol | - | 2042044_._3_._peg_._617 | -
rxn10310_c: isoheptadecanoyl-lipoteichoic acid synthesis (n=24), linked, N-acetylglucosamine substituted | 24 UDP-N-acetylglucosamine + Isoheptadecanoyllipoteichoic acid (n=24), linked, unsubstituted => 24 UDP + Isoheptadecanoyllipoteichoic acid (n=24), linked, N-acetyl-D-glucosamine | cytosol | 2.7.8.- | - | -
rxn12225_c: 2-octaprenylphenol hydroxylase | O2 + 2 2-Octaprenylphenol => 2 2-Octaprenyl-6-hydroxyphenol | cytosol | - | - | -
rxn10197_c: TECA4S | H2O + 30 UDP-glucose + 30 UDP-N-acetyl-D-galactosamine => 30 UDP + 30 H+ + 30 UMP + tcam | cytosol | - | - | -
rxn10282_c: stearoyl-UDP-glucosyltransferase (monoglucosyl) | UDP-glucose + 1,2-Diacyl-sn-glycerol dioctadecanoyl => UDP + Monoglucosyl-1,2 distearoylglycerol | cytosol | - | - | -
rxn10273_c: stearoyl-UDP-glucosyltransferase (diglucosyl) | UDP-glucose + Monoglucosyl-1,2 distearoylglycerol => UDP + Diglucosyl-1,2 distearoylglycerol | cytosol | - | - | -
rxn10291_c: stearoyl-lipoteichoic acid synthesis (n=24), linked, unsubstituted | 24 CDPglycerol + Diglucosyl-1,2 distearoylglycerol => 24 CMP + 24 H+ + Stearoyllipoteichoic acid (n=24), linked, unsubstituted | cytosol | 2.7.8.12 | - | -
rxn10300_c: stearoyl-lipoteichoic acid synthesis (n=24), linked, glucose substituted | 24 UDP-glucose + Stearoyllipoteichoic acid (n=24), linked, unsubstituted <=> 24 UDP + Stearoyllipoteichoic acid (n=24), linked, glucose substituted | cytosol | 2.4.1.52 | 2042044_._3_._peg_._853 | -
rxn10318_c: stearoyl-lipoteichoic acid synthesis (n=24), unlinked, D-alanine substituted | 24 ATP + 24 D-Alanine + Stearoyllipoteichoic acid (n=24), linked, unsubstituted => 24 PPi + 24 AMP + 48 H+ + Stearoyllipoteichoic acid (n=24), linked, D-alanine substituted | cytosol | - | 2042044_._3_._peg_._617 | -
rxn10309_c: stearoyl-lipoteichoic acid synthesis (n=24), linked, N-acetylglucosamine substituted | 24 UDP-N-acetylglucosamine + Stearoyllipoteichoic acid (n=24), linked, unsubstituted => 24 UDP + Stearoyllipoteichoic acid (n=24), linked, N-acetyl-D-glucosamine | cytosol | 2.7.8.- | - | -
rxn10192_c: CDP-glycerol:poly(glycerophosphate) glycerophosphotransferase | 45 CDPglycerol + N-Acetyl-beta-D-mannosaminyl-1,4-N-acetyl-D- glucosaminyldiphosphoundecaprenol => 45 CMP + 45 H+ + Prenol-45n teichoic acid | cytosol | 2.7.8.12 | - | -
rxn10193_c: Poly(glycerol-phosphate) alpha-glucosyltransferase | 45 UDP-glucose + Prenol-45n teichoic acid <=> 45 UDP + Prenol-45n teichoic acid-glucose substituted | cytosol | 2.4.1.52 | 2042044_._3_._peg_._853 | -
rxn10191_c: D-alanine-poly(phosphoribitol) ligase | 45 ATP + 45 D-Alanine + Prenol-45n teichoic acid => 45 PPi + 45 AMP + 90 H+ + Prenol-45n teichoic acid-alanine substituted | cytosol | 6.1.1.13 | 2042044_._3_._peg_._617 and 2042044_._3_._peg_._619 and 2042044_._3_._peg_._620 | -
rxn10284_c: anteisoheptadecanoyl-UDP-glucosyltransferase (monoglucosyl) | UDP-glucose + 1,2-Dianteisoheptadecanoyl-sn-glycerol => UDP + Monoglucosyl-1,2 dianteisoheptadecanoylglycerol | cytosol | - | - | -
rxn10275_c: anteisoheptadecanoyl-UDP-glucosyltransferase (diglucosyl) | UDP-glucose + Monoglucosyl-1,2 dianteisoheptadecanoylglycerol => UDP + Diglucosyl-1,2 dianteisoheptadecanoylglycerol | cytosol | - | - | -
rxn10293_c: anteisoheptadecanoyl-lipoteichoic acid synthesis (n=24), linked, unsubstituted | 24 CDPglycerol + Diglucosyl-1,2 dianteisoheptadecanoylglycerol => 24 CMP + 24 H+ + Anteisoheptadecanoyllipoteichoic acid (n=24), linked, unsubstituted | cytosol | 2.7.8.12 | - | -
rxn10302_c: anteisoheptadecanoyl-lipoteichoic acid synthesis (n=24), linked, glucose substituted | 24 UDP-glucose + Anteisoheptadecanoyllipoteichoic acid (n=24), linked, unsubstituted <=> 24 UDP + Anteisoheptadecanoyllipoteichoic acid (n=24), linked, glucose substituted | cytosol | 2.4.1.52 | 2042044_._3_._peg_._853 | -
rxn10320_c: anteisoheptadecanoyl-lipoteichoic acid synthesis (n=24), unlinked, D-alanine substituted | 24 ATP + 24 D-Alanine + Anteisoheptadecanoyllipoteichoic acid (n=24), linked, unsubstituted => 24 PPi + 24 AMP + 48 H+ + Anteisoheptadecanoyllipoteichoic acid (n=24), linked, D-alanine substituted | cytosol | - | 2042044_._3_._peg_._617 | -
rxn10311_c: anteisoheptadecanoyl-lipoteichoic acid synthesis (n=24), linked, N-acetylglucosamine substituted | 24 UDP-N-acetylglucosamine + Anteisoheptadecanoyllipoteichoic acid (n=24), linked, unsubstituted => 24 UDP + Anteisoheptadecanoyllipoteichoic acid (n=24), linked, N-acetyl-D-glucosamine | cytosol | 2.7.8.- | - | -
rxn08850_c: Lysophospholipase L2 (2-acylglycerophosphoglycerol, n-C18:0) | H+ + ocdca + Glycerophosphoglycerol => H2O + 2-Acyl-sn-glycero-3-phosphoglycerol octadecanoyl | cytosol | 3.1.1.5 | - | -
rxn09142_c: Phospholipase A1 (phosphatidylglycerol, n-C18:0) (periplasm) | H+ + ocdca + 2-Acyl-sn-glycero-3-phosphoglycerol octadecanoyl => H2O + Phosphatidylglycerol dioctadecanoyl | cytosol | 3.1.1.32 | - | -
rxn10336_c: stearoyl-cardiolipin synthase | 2 Phosphatidylglycerol dioctadecanoyl => Glycerol + Stearoylcardiolipin (B. subtilis) | cytosol | - | - | -
rxn06672_c: biotin-carboxyl-carrier-protein:carbon-dioxide ligase (ADP-forming) | ATP + H2CO3 + Holo-[carboxylase] <=> ADP + Phosphate + H+ + Carboxybiotin-carboxyl-carrier protein | cytosol | 6.3.4.14 | 2042044_._3_._peg_._1538 and 2042044_._3_._peg_._990 and 2042044_._3_._peg_._992 | -
rxn06673_c: Acetyl-CoA:carbon-dioxide ligase (ADP-forming) | Acetyl-CoA + Carboxybiotin-carboxyl-carrier protein => Malonyl-CoA + Holo-[carboxylase] | cytosol | 6.4.1.2 | 2042044_._3_._peg_._993 and 2042044_._3_._peg_._994 | -
rxn06372_c: S-Adenosyl-L-methionine:unsaturated-phospholipid methyltransferase (methenylating) | S-Adenosyl-L-methionine + Phospholipid olefinic fatty acid <=> S-Adenosyl-homocysteine + H+ + Phospholipid methylene fatty acid | cytosol | 2.1.1.16 | 2042044_._3_._peg_._699 | -
rxn13661_c: S-adenosylmethione:2-demthylmenaquinone methyltransferase (menaquinone 7) | S-Adenosyl-homocysteine + H+ + Menaquinone 7 => S-Adenosyl-L-methionine + 2dmmq7 | cytosol | - | - | -
rxn05267_c: 1,4-dihydroxy-2-naphthoate octaprenyltransferase | NADH + CO2 + PPi + H+ + 2dmmq7 => NAD + 1-4-Dihydroxy-2-naphthoate + all-trans-Heptaprenyl diphosphate | cytosol | - | - | -